One subsystem of Acidovorax_sp__Leaf84_SEED_model (roschlec/phdproject), a genome-scale metabolic model of Acidovorax sp. Leaf84: 7 reactions and 7 genes.
The model file names no subsystems; reactions are grouped by the subsystem or pathway that their identifiers have in BiGG, VMH, KEGG or MetaCyc, so a group may be only a fragment of its pathway.

1. Maltose alpha-D-glucosylmutase, EC 5.4.99.16
   Maltose <=> TRHL  (cytosol_0)
   Genes: fig|1736240.5.peg.5012

2. ATP alpha D glucose 1 phosphate adenylyltransferase, EC 2.7.7.27
   ATP + Glucose-1-phosphate <=> PPi + ADPglucose  (cytosol_0)
   Genes: unknown gene and fig|1736240.5.peg.2385

3. UDPglucuronate 4-epimerase, EC 5.1.3.6
   UDPglucuronate <=> UDPgalacturonate  (cytosol_0)
   Genes: fig|1736240.5.peg.5005

4. Trehalose-6-phosphate phosphohydrolase, EC 3.1.3.12
   H2O + Trehalose 6-phosphate => Phosphate + TRHL  (cytosol_0)
   Genes: fig|1736240.5.peg.1199

5. beta-D-Glucose 1-phosphate 1,6-phosphomutase, EC 5.4.2.6
   beta-D-Glucose 1-phosphate <=> beta-D-Glucose 6-phosphate  (cytosol_0)
   Genes: fig|1736240.5.peg.1436 or fig|1736240.5.peg.1436

6. CTP alpha D glucose 1 phosphate cytidylyltransferase, EC 2.7.7.33
   CTP + Glucose-1-phosphate <=> PPi + CDP-glucose  (cytosol_0)
   Genes: fig|1736240.5.peg.3892

7. GTP:alpha-D-glucose-1-phosphate guanylyltransferase, EC 2.7.7.34
   GTP + Glucose-1-phosphate <=> PPi + GDP-glucose  (cytosol_0)
   Genes: fig|1736240.5.peg.3422

Subsystem: Starch and sucrose metabolism